AGORA2 Enterococcus faecium U0317: Pyruvate metabolism
Organism: Enterococcus faecium U0317
24 reactions and 45 genes.

reaction | equation | compartment | EC | gene rule | PMID
ACKr: acetate kinase | Acetate + ATP <=> Acetyl phosphate + ADP | cytosol | 2.7.2.1 | E6A31_RS11830 or EFMU0317_RS11085 | -
PTAr: phosphotransacetylase | Acetyl-CoA + hydrogenphosphate <=> Acetyl phosphate + Coenzyme A | cytosol | 2.3.1.8 | EFMU0317_RS06785 or pta | -
ACTNR: (R)-Acetoin racemase | (R)-Acetoin <=> (S)-Acetoin | cytosol | - | EFMU0317_RS15905 or rpe or WP_002303572.1 or EFMU0317_RS12530 or WP_002300841.1 or EFMU0317_RS16930 | -
ALCD19: alcohol dehydrogenase (glycerol) | D-Glyceraldehyde + proton + Nicotinamide adenine dinucleotide - reduced <=> Glycerol + Nicotinamide adenine dinucleotide | cytosol | 1.1.1.1 | EFMU0317_RS05505 or WP_002303106.1 or EFMU0317_RS16650 or E6A31_RS13330 or WP_002287572.1 or E6A31_RS02965 or E6A31_RS07065 | -
DHAPT: Dihydroxyacetone phosphotransferase | glycerone + Phosphoenolpyruvate => Dihydroxyacetone phosphate + Pyruvate | cytosol | 2.7.1.121 | EFMU0317_RS12855 or EFMU0317_RS12855 or EFMU0317_RS12845 or EFMU0317_RS12850 | -
MGSA: Methylglyoxal Synthase | Dihydroxyacetone phosphate => methylglyoxal + hydrogenphosphate | cytosol | 4.2.3.3 | mgsA or EFMU0317_RS07410 | -
LGTHL: Lactoylglutathione Lyase | Reduced glutathione + methylglyoxal => (R)-S-lactoylglutathionate(1-) | cytosol | 4.4.1.5 | E6A31_RS07350 or gloA or EFMU0317_RS12965 | -
GLYOX: Hydroxyacylglutathione Hydrolase | Water + (R)-S-lactoylglutathionate(1-) => Reduced glutathione + proton + D-lactate | cytosol | 3.1.2.6 | EFMU0317_RS16195 | -
D_LACD: D-Lactate dehydrogenase irreversible | 2 Ferricytochrome c + D-lactate => 2 Ferrocytochrome C + 2 proton + Pyruvate | cytosol | 1.1.2.4, 1.1.2.5 | EFMU0317_RS07170 | -
ACHBS: 2-aceto-2-hydroxybutanoate synthase | 2-Oxobutanoate + proton + Pyruvate => (S)-2-Aceto-2-hydroxybutanoate + Carbon dioxide | cytosol | 2.2.1.6 | WP_002293952.1 | -
LDH_D: D-Lactate Dehydrogenase | D-lactate + Nicotinamide adenine dinucleotide <=> proton + Nicotinamide adenine dinucleotide - reduced + Pyruvate | cytosol | 1.1.1.28 | EFMU0317_RS07170 or EFMU0317_RS07170 | -
PFL: pyruvate formate lyase | Coenzyme A + Pyruvate => Acetyl-CoA + Formate | cytosol | 2.3.1.54 | EFMU0317_RS11455 or EFMU0317_RS11460 | -
ACALD: acetaldehyde dehydrogenase (acetylating) | Acetaldehyde + Coenzyme A + Nicotinamide adenine dinucleotide <=> Acetyl-CoA + proton + Nicotinamide adenine dinucleotide - reduced | cytosol | 1.2.1.10 | EFMU0317_RS05505 | -
ACCOACL: Acetyl-CoA:carbon-dioxide ligase (ADP-forming) | Acetyl-CoA + Carboxybiotin-carboxyl-carrier protein => Holocarboxylase (biotin covalent bound to Lys residue of apoC) + Malonyl-CoA | cytosol | 6.4.1.2 | EFMU0317_RS07650 and EFMU0317_RS07655 | -
POR4: Pyruvate-flavodoxin oxidoreductase (EC 1.2.7.-) | Acetyl-CoA + Carbon dioxide + Reduced ferredoxin <=> Coenzyme A + Oxidized ferredoxin + proton + Pyruvate | cytosol | 1.2.7.1 | EFMU0317_RS15700 | -
PYROX: pyruvate oxidase | proton + O2 + hydrogenphosphate + Pyruvate => Acetyl phosphate + Carbon dioxide + Hydrogen peroxide | cytosol | 1.2.3.3 | EFMU0317_RS17295 or spxB | -
LDH_D2: D-lactate dehydrogenase | D-lactate + Ubiquinone-8 => Pyruvate + Ubiquinol-8 | cytosol | 1.1.2.4 | EFMU0317_RS07170 | -
LACL: S lactate acetaldehyde lyase formate forming | L-lactate => Acetaldehyde + Formate | cytosol | - | EFMU0317_RS17405 | -
LCAR2: Lactaldehyde reductase (glycolaldehyde) | glycolaldehyde + proton + Nicotinamide adenine dinucleotide - reduced <=> 1,2-Ethanediol + Nicotinamide adenine dinucleotide | cytosol | - | EFMU0317_RS05565 or WP_002294171.1 | -
L_LACD: L-Lactate dehydrogenase, irreversible | 2 Ferricytochrome c + L-lactate => 2 Ferrocytochrome C + 2 proton + Pyruvate | cytosol | - | EFMU0317_RS16975 or E6A31_RS06465 or E6A31_RS12500 or EFMU0317_RS09055 | -
L_LACD2: L-Lactate dehydrogenase (ubiquinone) | L-lactate + Ubiquinone-8 => Pyruvate + Ubiquinol-8 | cytosol | 1.1.2.3 | E6A31_RS12500 or EFMU0317_RS09055 or E6A31_RS06465 or EFMU0317_RS16975 | -
L_LACD3: L-Lactate dehydrogenase (menaquinone) | L-lactate + Menaquinone 8 => Menaquinol 8 + Pyruvate | cytosol | 1.1.2.3 | E6A31_RS12500 or EFMU0317_RS09055 or E6A31_RS06465 or EFMU0317_RS16975 | -
ME2: Malic Enzyme (NADP) | L-malate + Nicotinamide adenine dinucleotide phosphate => Carbon dioxide + Nicotinamide adenine dinucleotide phosphate - reduced + Pyruvate | cytosol | 1.1.1.40 | EFMU0317_RS10640 | -
PPIACPT: Pyrophosphate:acetate phosphotransferase | Acetate + Diphosphate => Acetyl phosphate + hydrogenphosphate | cytosol | - | WP_002302615.1 or EFMU0317_RS04825 | -

Genes: EFMU0317_RS05505, EFMU0317_RS07650, EFMU0317_RS07655, WP_002293952.1, E6A31_RS11830, EFMU0317_RS11085, EFMU0317_RS15905, rpe, WP_002303572.1, EFMU0317_RS12530, WP_002300841.1, EFMU0317_RS16930, WP_002303106.1, EFMU0317_RS16650, E6A31_RS13330, WP_002287572.1, E6A31_RS02965, E6A31_RS07065, EFMU0317_RS12855, EFMU0317_RS12845, EFMU0317_RS12850, EFMU0317_RS07170, EFMU0317_RS16195, EFMU0317_RS17405, EFMU0317_RS05565, WP_002294171.1, E6A31_RS07350, gloA, EFMU0317_RS12965, EFMU0317_RS16975, E6A31_RS06465, E6A31_RS12500, EFMU0317_RS09055, EFMU0317_RS10640, mgsA, EFMU0317_RS07410, EFMU0317_RS11455, EFMU0317_RS11460, EFMU0317_RS15700, WP_002302615.1, EFMU0317_RS04825, EFMU0317_RS06785, pta, EFMU0317_RS17295, spxB